Exchange in an organism or community that the file does not name
Subsystem of combined_model (LewisLabUCSD/celegans_reconciliation), a genome-scale metabolic model of an organism or community that the file does not name. It holds 91 reactions and 25 genes.

1. accoatm
   Acetyl-CoA [mitochondrion] <=> Acetyl-CoA [cytosol]

2. nadtm
   NAD+ [mitochondrion] <=> NAD+ [cytosol]

3. nadhtm
   NADH [mitochondrion] <=> NADH [cytosol]

4. nadptm
   NADP+ [mitochondrion] <=> NADP+ [cytosol]

5. nadphtm
   NADPH [mitochondrion] <=> NADPH [cytosol]

6. Major Facilitator(MFS) TCDB:2.A.1.4.7
   Glycerol 3-phosphate [cytosol] + Phosphate [mitochondrion] => Glycerol 3-phosphate [mitochondrion] + Phosphate [cytosol]

7. pyruvate mitochondrial transport via proton symport
   H+ [cytosol] + Pyruvate [cytosol] <=> H+ [mitochondrion] + Pyruvate [mitochondrion]
   Evidence: PMID 19087963

8. RX transport
   RX [cytosol] <=> RX [mitochondrion]

9. Ubiquinol 8 transport
   L-Selenomethionine [cytosol] => L-Selenomethionine [mitochondrion]

10. Met tRNA transport
   L-Methionyl-tRNA (Met) [cytosol] <=> L-Methionyl-tRNA (Met) [mitochondrion]

11. Sec tRNA transport
   tRNA(sec) [cytosol] <=> tRNA(sec) [mitochondrion]

12. Transport reaction
   L-serine [cytosol] => L-serine [mitochondrion]

13. r1291
   Propanoyl-CoA [cytosol] <=> Propanoyl-CoA [mitochondrion]

14. Free diffusion
   Bicarbonate [cytosol] <=> Bicarbonate [mitochondrion]

15. tyrtm
   L-tyrosine [cytosol] => L-tyrosine [mitochondrion]

16. oxtm
   O2 [cytosol] <=> O2 [mitochondrion]

17. ARACHFATPtc
   ATP [cytosol] + CoA [cytosol] + arachidate [extracellular space] => arachidoyl-CoA [cytosol] + Diphosphate [cytosol] + AMP [cytosol]
   Genes: T27A1.5 or Y43F4B.7 or H32K16.1 or Y38H6C.17 or C44B7.6 or F59B2.2 or D1009.1 or F28D1.9

18. Carnitine Transport by Atb0
   2 Sodium [extracellular space] + Chloride [extracellular space] + L-Carnitine [extracellular space] => Chloride [cytosol] + L-Carnitine [cytosol] + 2 Sodium [cytosol]
   Genes: T03F7.1

19. CYSSNAT4te
   L-cysteine [extracellular space] + Sodium [extracellular space] <=> L-cysteine [cytosol] + Sodium [cytosol]
   Genes: M01G5.5

20. CYTDt2r
   H+ [extracellular space] + Cytidine [extracellular space] <=> H+ [cytosol] + Cytidine [cytosol]
   Genes: F52H2.4 or ZK822.5

21. Dopa Transport by Ent4
   H+ [extracellular space] + Dopamine [extracellular space] <=> H+ [cytosol] + Dopamine [cytosol]
   Genes: F27E11.2 or F27E11.1

22. THF transport
   5,6,7,8-Tetrahydrofolate =>  (extracellular space)
   Genes: folt-1
   Note: LOCUS:_folt-1 Closed in the default model.

23. Htn
   H+ [nucleus] <=> H+ [cytosol]

24. Folate Transport by ABCa11
   H2O [cytosol] + ATP [cytosol] + Folate [cytosol] => Phosphate [cytosol] + H+ [cytosol] + ADP [cytosol] + Folate [extracellular space]
   Genes: F14F4.3 or Y39D8C.1 or F12B6.1 or C48B4.4 or Y53C10A.9 or F56F4.6 or F57C12.5 or F57C12.4 or F57C12.5 or F57C12.4 or C34G6.4 or F20B6.3

25. Folate Transport by Oat1
   2-Oxoglutarate [cytosol] + Sodium [extracellular space] + Folate [extracellular space] <=> 2-Oxoglutarate [extracellular space] + Folate [cytosol] + Sodium [cytosol]
   Genes: F14F4.3

Boundary reactions, cytosol, both ways: Peptide.

Boundary reactions, extracellular space, both ways: (R)-lipoate; Phosphate; H2O; H+; CO2; Beta-D-glucose; L-arginine; L-histidine; L-isoleucine; L-leucine; L-methionine; phenylalanine; L-threonine; L-tryptophan; L-valine; O2; L-lysine; Adenosylcobalamin; Folate; myo-Inositol; N-Acetyl-D-glucosamine; Uridine; Thymine; Guanosine; Cytidine; Adenosine; p-aminobenzoate; Thiamin; biotin; (R)-pantothenate; Choline; Citrate; Nicotinate; Nicotinamide; Pyridoxamine; Pyridoxine; Pyridoxal; Riboflavin; Protoheme; sitosterol; Ca2+; cu2+; Manganese; Chloride; Zn(2+); potassium; Sodium; Fe2+; Mg2; Peptide; glycogenin; Formate; Reduced glutathione.

Boundary reactions, extracellular space, leaves the system: Urea; ammonia; L-asparagine; L-alanine; L-aspartate; L-cysteine; L-glutamate; L-glutamine; Glycine; L-serine; L-tyrosine; L-proline.